# phospholipid biosynthesis CL(15:0cyclo/15:0cyclo/16:1(9Z)/17:0cycw7c) (PW001073)

Organism: Escherichia coli K-12 MG1655
Source: ECMDB

## Proteins
1-acyl-sn-glycerol-3-phosphate acyltransferase (plsC, b3018, P26647); Acyl carrier protein (acpP, b1094, P0A6A8); CDP-diacylglycerol--glycerol-3-phosphate 3-phosphatidyltransferase (pgsA, b1912, P0ABF8); CDP-diacylglycerol--serine O-phosphatidyltransferase (pssA, b2585, P23830); Cardiolipin synthase C (clsC, b1046, P75919); Glycerol-3-phosphate acyltransferase (plsB, b4041, P0A7A7); Glycerol-3-phosphate dehydrogenase [NAD(P)+] (gpsA, b3608, P0A6S7); Phosphatidate cytidylyltransferase (cdsA, b0175, P0ABG1); Phosphatidylglycerophosphatase A (pgpA, b0418, P18200); Phosphatidylglycerophosphatase B (pgpB, b1278, P0A924); Phosphatidylserine decarboxylase proenzyme (psd, b4160, P0A8K1)

## Metabolites
CDP-DG(19:1(9Z)/18:1(9Z)); CL(15:0cyclo/15:0cyclo/16:1(9Z)/17:0cycw7c); Carbon dioxide; Coenzyme A; Cytidine monophosphate; Cytidine triphosphate; DG(19:1(9Z)/18:1(9Z)/0:0); Dihydroxyacetone phosphate; Ethanolamine; Glycerol 3-phosphate; Hydrogen ion; L-Serine; LPA(18:1(9Z)/0:0); NADP; NADPH; Octadecenoyl-CoA (N-C18:1CoA); PE(15:0/17:0cycw7c); PG(15:0/16:1); PG(16:1(9Z)/16:1(9Z)); PGP(16:1(9Z)/16:1(9Z)); PGP(18:1(9Z)/18:1(9Z)); PS(17:0/16:0); PS(19:iso/18:1(9Z)); Phosphate; Pyrophosphate; Stearoyl-CoA; Water

## Reactions of these enzymes among the pathway's metabolites
1. Dihydroxyacetone phosphate + Hydrogen Ion + NADPH => NADP + Glycerol 3-phosphate; enzyme: Glycerol-3-phosphate dehydrogenase [NAD(P)+] (gpsA)
2. DG(19:1(9Z)/18:1(9Z)/0:0) + Hydrogen Ion + Cytidine triphosphate => Pyrophosphate + CDP-DG(19:1(9Z)/18:1(9Z)); enzyme: Phosphatidate cytidylyltransferase (cdsA)
3. CDP-DG(19:1(9Z)/18:1(9Z)) + Glycerol 3-phosphate => Hydrogen Ion + Cytidine monophosphate + PGP(18:1(9Z)/18:1(9Z)); enzyme: CDP-diacylglycerol--glycerol-3-phosphate 3-phosphatidyltransferase (pgsA)
4. CDP-DG(19:1(9Z)/18:1(9Z)) + L-Serine => PS(17:0/16:0) + Cytidine monophosphate + Hydrogen Ion; enzyme: CDP-diacylglycerol--serine O-phosphatidyltransferase (pssA)
5. Water + PGP(16:1(9Z)/16:1(9Z)) => Phosphate + PG(16:1(9Z)/16:1(9Z)); enzyme: Phosphatidylglycerophosphatase A (pgpA), Phosphatidylglycerophosphatase B (pgpB)